A KEGG organism pathway
Organism: Salmonella enterica subsp. enterica serovar Tennessee (Prokaryotes > Bacteria > Enterobacteria > Salmonella)
Projected from a reference pathway through KEGG orthologs, so not all of it need apply to this organism.

## Reactions
* Propenoyl-CoA <=> 3-Hydroxypropionyl-CoA. 3-Hydroxypropionyl-CoA <=> Propenoyl-CoA + H2O (R03045, EC 4.2.1.17). Catalysed by 3-hydroxyacyl-CoA dehydrogenase / enoyl-CoA hydratase / 3-hydroxybutyryl-CoA epimerase: fadJ (SEET0819_19040); 3-hydroxyacyl-CoA dehydrogenase / enoyl-CoA hydratase / 3-hydroxybutyryl-CoA epimerase / enoyl-CoA isomerase: fadB (SEET0819_03750).
* 3-Oxopropanoate => Acetyl-CoA. 3-Oxopropanoate + CoA + NAD+ <=> Acetyl-CoA + CO2 + NADH + H+ (R00705, EC 1.2.1.18, 1.2.1.27). Catalysed by malonate-semialdehyde dehydrogenase (acetylating) / methylmalonate-semialdehyde dehydrogenase: SEET0819_05985.
* 3-Oxopropanoate => Acetyl-CoA. 3-Oxopropanoate + CoA + NADP+ <=> Acetyl-CoA + CO2 + NADPH + H+ (R00706, EC 1.2.1.18). Catalysed by malonate-semialdehyde dehydrogenase (acetylating) / methylmalonate-semialdehyde dehydrogenase: SEET0819_05985.
* beta-Alanine <=> 3-Oxopropanoate. beta-Alanine + 2-Oxoglutarate <=> 3-Oxopropanoate + L-Glutamate (R00908, EC 2.6.1.19). Catalysed by 4-aminobutyrate aminotransferase / (S)-3-amino-2-methylpropionate transaminase / 5-aminovalerate transaminase: SEET0819_20770.
* beta-Alanine => Pantothenate. ATP + (R)-Pantoate + beta-Alanine <=> AMP + Diphosphate + Pantothenate (R02473, EC 6.3.2.1). Catalysed by pantoate--beta-alanine ligase: panC (SEET0819_07835).
* L-Aspartate => beta-Alanine. L-Aspartate <=> beta-Alanine + CO2 (R00489, EC 4.1.1.11). Catalysed by aspartate 1-decarboxylase: SEET0819_07830.
* 5,6-Dihydrouracil <=> Uracil. 5,6-Dihydrouracil + NAD+ <=> Uracil + NADH + H+ (R00977, EC 1.3.1.1). Catalysed by dihydropyrimidine dehydrogenase (NAD+) subunit PreT: SEET0819_18105; dihydropyrimidine dehydrogenase (NAD+) subunit PreA: SEET0819_18110.
* 4-Aminobutyraldehyde => 4-Aminobutanoate. 4-Aminobutyraldehyde + NAD+ + H2O <=> 4-Aminobutanoate + NADH + H+ (R02549, EC 1.2.1.19). Catalysed by aminobutyraldehyde dehydrogenase: SEET0819_14685.

Name of this pathway: beta-Alanine metabolism - Salmonella enterica subsp. enterica serovar Tennessee
KEGG pathway senc00410
Class: Metabolism > Metabolism of other amino acids
